ecYeast9_PRESTO (HanhanXioyoge/ECOMAP): Transport (part 14 of 39)
Organism: Saccharomyces cerevisiae S288C
5260 reactions and 573 genes.
The model file names no subsystems; reactions are grouped by the subsystem or pathway that their identifiers have in BiGG, VMH, KEGG or MetaCyc, so a group may be only a fragment of its pathway.

reaction | equation | compartment | EC | gene rule | PMID
r_3423: inositolphosphotransferase (PI (1-18:1, 2-16:1) MIPC-D (C26)) | mannosylinositol phosphorylceramide D (C26) [Golgi] + 1-phosphatidyl-1D-myo-inositol (1-18:1, 2-16:1) [Golgi membrane] + 0.905664 prot_P38954 [cytoplasm] => inositol phosphomannosylinositol phosphoceramide D (C26) [Golgi] + diglyceride (1-18:1, 2-16:1) [Golgi membrane] | several | 2.-.-.- | IPT1 | -
r_3424: inositolphosphotransferase (PI (1-16:0, 2-18:1) MIPC-D (C26)) | mannosylinositol phosphorylceramide D (C26) [Golgi] + 1-phosphatidyl-1D-myo-inositol (1-16:0, 2-18:1) [Golgi membrane] + 1.52398 prot_P38954 [cytoplasm] => inositol phosphomannosylinositol phosphoceramide D (C26) [Golgi] + diglyceride (1-16:0, 2-18:1) [Golgi membrane] | several | 2.-.-.- | IPT1 | -
r_3425: inositolphosphotransferase (PI (1-16:1, 2-18:1) MIPC-D (C26)) | mannosylinositol phosphorylceramide D (C26) [Golgi] + 1-phosphatidyl-1D-myo-inositol (1-16:1, 2-18:1) [Golgi membrane] + 0.905664 prot_P38954 [cytoplasm] => inositol phosphomannosylinositol phosphoceramide D (C26) [Golgi] + diglyceride (1-16:1, 2-18:1) [Golgi membrane] | several | 2.-.-.- | IPT1 | -
r_3427: inositolphosphotransferase (PI (1-18:1, 2-18:1) MIPC-D (C26)) | mannosylinositol phosphorylceramide D (C26) [Golgi] + 1-phosphatidyl-1D-myo-inositol (1-18:1, 2-18:1) [Golgi membrane] + 0.910212 prot_P38954 [cytoplasm] => inositol phosphomannosylinositol phosphoceramide D (C26) [Golgi] + diglyceride (1-18:1, 2-18:1) [Golgi membrane] | several | 2.-.-.- | IPT1 | -
r_1458: inositol-P-ceramide D (C26) [Golgi] SLIME rxn | inositol-P-ceramide D (C26) [Golgi] => 0.970316 inositol-P-ceramide backbone [Golgi] + 0.284483 C18:0 chain [cytoplasm] + 0.396698 C26:0 chain [cytoplasm] | several | - | - | -
r_1860: IPC transport | inositol-P-ceramide D (C26) [Golgi] => inositol-P-ceramide D (C26) [endoplasmic reticulum] | several | - | - | -
r_0655: IPS phospholipase C | H2O [endoplasmic reticulum] + inositol-P-ceramide D (C26) [endoplasmic reticulum] + 5.27371 prot_P40015 [cytoplasm] => 1D-myo-inositol 1-phosphate [endoplasmic reticulum] + ceramide-4 (C26) [endoplasmic reticulum] + 2 H+ [endoplasmic reticulum] | several | 3.1.4.- | ISC1 | -
r_1860_REV: IPC transport (reversible) | inositol-P-ceramide D (C26) [endoplasmic reticulum] => inositol-P-ceramide D (C26) [Golgi] | several | - | - | -
r_3811_REV: 1-phosphatidyl-1D-myo-inositol (1-18:0, 2-18:1) transport, ER membrane-Golgi membrane (reversible) | 1-phosphatidyl-1D-myo-inositol (1-18:0, 2-18:1) [Golgi membrane] => 1-phosphatidyl-1D-myo-inositol (1-18:0, 2-18:1) [endoplasmic reticulum membrane] | several | - | - | -
r_3843: 1-phosphatidyl-1D-myo-inositol (1-18:0, 2-18:1) transport, ER membrane-vacuolar membrane | 1-phosphatidyl-1D-myo-inositol (1-18:0, 2-18:1) [endoplasmic reticulum membrane] => 1-phosphatidyl-1D-myo-inositol (1-18:0, 2-18:1) [vacuolar membrane] | several | - | - | -
r_2834: phosphatidylinositol 4-kinase (1-18:0, 2-18:1), vacuolar membrane | H+ [vacuolar membrane] + ATP [vacuolar membrane] + 1-phosphatidyl-1D-myo-inositol (1-18:0, 2-18:1) [vacuolar membrane] + 7.04142 prot_P42951 [cytoplasm] => ADP [vacuolar membrane] + 1-phosphatidyl-1D-myo-inositol 4-phosphate (1-18:0, 2-18:1) [vacuolar membrane] | several | 2.7.1.67 | LSB6 | -
r_2858_EXP_1: phosphatidylinositol 3-kinase (1-18:0, 2-18:1), vacuolar membrane | H+ [vacuolar membrane] + ATP [vacuolar membrane] + 1-phosphatidyl-1D-myo-inositol (1-18:0, 2-18:1) [vacuolar membrane] + 288840 prot_P22219 [cytoplasm] + 175210 prot_P22543 [cytoplasm] => ADP [vacuolar membrane] + 1-phosphatidyl-1D-myo-inositol 3-phosphate (1-18:0, 2-18:1) [vacuolar membrane] | several | 2.7.1.137, 2.7.11.1 | VPS15 and VPS34 | -
r_2882: PI 3-P 5-kinase (1-18:0, 2-18:1), vacuolar membrane | H+ [vacuolar membrane] + ATP [vacuolar membrane] + 1-phosphatidyl-1D-myo-inositol 3-phosphate (1-18:0, 2-18:1) [vacuolar membrane] + 0.308214 prot_P34756 [cytoplasm] => ADP [vacuolar membrane] + 1-phosphatidyl-1D-myo-inositol 3,5-bisphosphate (1-18:0, 2-18:1) [vacuolar membrane] | several | 2.7.1.150 | FAB1 | -
r_3660: 1-phosphatidyl-1D-myo-inositol 3,5-bisphosphate (1-18:0, 2-18:1) transport, vacuolar membrane-cytoplasm | 1-phosphatidyl-1D-myo-inositol 3,5-bisphosphate (1-18:0, 2-18:1) [vacuolar membrane] => 1-phosphatidyl-1D-myo-inositol 3,5-bisphosphate (1-18:0, 2-18:1) [cytoplasm] | several | - | - | -
r_3660_REV: 1-phosphatidyl-1D-myo-inositol 3,5-bisphosphate (1-18:0, 2-18:1) transport, vacuolar membrane-cytoplasm (reversible) | 1-phosphatidyl-1D-myo-inositol 3,5-bisphosphate (1-18:0, 2-18:1) [cytoplasm] => 1-phosphatidyl-1D-myo-inositol 3,5-bisphosphate (1-18:0, 2-18:1) [vacuolar membrane] | several | - | - | -
r_3955: 1-phosphatidyl-1D-myo-inositol 3,5-bisphosphate (1-18:0, 2-18:1) transport, vacuolar membrane-cell envelope | 1-phosphatidyl-1D-myo-inositol 3,5-bisphosphate (1-18:0, 2-18:1) [vacuolar membrane] => 1-phosphatidyl-1D-myo-inositol 3,5-bisphosphate (1-18:0, 2-18:1) [cell envelope] | several | - | - | -
r_3182_EXP_1: PI 3,5-P2 phosphatase (1-18:0, 2-18:1), cell envelope | H2O [cell envelope] + 1-phosphatidyl-1D-myo-inositol 3,5-bisphosphate (1-18:0, 2-18:1) [cell envelope] + 3.36694 prot_P50942 [cytoplasm] => 2 H+ [cell envelope] + phosphate [cell envelope] + 1-phosphatidyl-1D-myo-inositol 3-phosphate (1-18:0, 2-18:1) [cell envelope] | several | 3.1.3.-, 3.1.3.36 | INP52 | -
r_3118_EXP_1: PI 3-P phosphatase (1-18:0, 2-18:1), cell envelope | H2O [cell envelope] + 1-phosphatidyl-1D-myo-inositol 3-phosphate (1-18:0, 2-18:1) [cell envelope] + 3.36694 prot_P50942 [cytoplasm] => 2 H+ [cell envelope] + 1-phosphatidyl-1D-myo-inositol (1-18:0, 2-18:1) [cell envelope] + phosphate [cell envelope] | several | 3.1.3.-, 3.1.3.36 | INP52 | -
r_2826_EXP_1: phosphatidylinositol 4-kinase (1-18:0, 2-18:1), cell envelope | H+ [cell envelope] + ATP [cell envelope] + 1-phosphatidyl-1D-myo-inositol (1-18:0, 2-18:1) [cell envelope] + 7.04142 prot_P42951 [cytoplasm] => ADP [cell envelope] + 1-phosphatidyl-1D-myo-inositol 4-phosphate (1-18:0, 2-18:1) [cell envelope] | several | 2.7.1.67 | LSB6 | -
r_2874: PI 4-P 5-kinase (1-18:0, 2-18:1), cell envelope | H+ [cell envelope] + ATP [cell envelope] + 1-phosphatidyl-1D-myo-inositol 4-phosphate (1-18:0, 2-18:1) [cell envelope] + 13.8672 prot_P38994 [cytoplasm] => ADP [cell envelope] + 1-phosphatidyl-1D-myo-inositol 4,5-bisphosphate (1-18:0, 2-18:1) [cell envelope] | several | 2.7.1.68 | MSS4 | -
r_3198_EXP_1: PI 4,5-P2 phosphatase (1-18:0, 2-18:1), cell envelope | 1-phosphatidyl-1D-myo-inositol 4,5-bisphosphate (1-18:0, 2-18:1) [cell envelope] + H2O [cell envelope] + 2.73813 prot_P40559 [cytoplasm] => 2 H+ [cell envelope] + 1-phosphatidyl-1D-myo-inositol 4-phosphate (1-18:0, 2-18:1) [cell envelope] + phosphate [cell envelope] | several | 3.1.3.-, 3.1.3.36 | INP51 | -
r_3150_EXP_1: PI 4-P phosphatase (1-18:0, 2-18:1), cell envelope | 1-phosphatidyl-1D-myo-inositol 4-phosphate (1-18:0, 2-18:1) [cell envelope] + H2O [cell envelope] + 3.36694 prot_P50942 [cytoplasm] => 2 H+ [cell envelope] + 1-phosphatidyl-1D-myo-inositol (1-18:0, 2-18:1) [cell envelope] + phosphate [cell envelope] | several | 3.1.3.-, 3.1.3.36 | INP52 | -
r_2826_EXP_2: phosphatidylinositol 4-kinase (1-18:0, 2-18:1), cell envelope | H+ [cell envelope] + ATP [cell envelope] + 1-phosphatidyl-1D-myo-inositol (1-18:0, 2-18:1) [cell envelope] + 21.521 prot_P37297 [cytoplasm] => ADP [cell envelope] + 1-phosphatidyl-1D-myo-inositol 4-phosphate (1-18:0, 2-18:1) [cell envelope] | several | 2.7.1.67 | STT4 | -
r_3150_EXP_2: PI 4-P phosphatase (1-18:0, 2-18:1), cell envelope | 1-phosphatidyl-1D-myo-inositol 4-phosphate (1-18:0, 2-18:1) [cell envelope] + H2O [cell envelope] + 3.14588 prot_Q12271 [cytoplasm] => 2 H+ [cell envelope] + 1-phosphatidyl-1D-myo-inositol (1-18:0, 2-18:1) [cell envelope] + phosphate [cell envelope] | several | 3.1.3.-, 3.1.3.36 | INP53 | -
r_3076: PI phospholipase B (1-18:0, 2-18:1), cell envelope | 1-phosphatidyl-1D-myo-inositol (1-18:0, 2-18:1) [cell envelope] + H2O [cell envelope] + 0.0196465 prot_Q08108 [cytoplasm] => H+ [cell envelope] + oleate [cell envelope] + 1-acylglycerophosphoinositol (18:0) [cell envelope] | several | 3.1.1.5 | PLB3 | -
r_3080: LPI phospholipase B (18:0), cell envelope | H2O [cell envelope] + 1-acylglycerophosphoinositol (18:0) [cell envelope] + 0.0196465 prot_Q08108 [cytoplasm] => 2 H+ [cell envelope] + stearate [cell envelope] + 1-(sn-glycero-3-phospho)-1D-myo-inositol [cell envelope] | several | 3.1.1.5 | PLB3 | -
r_3607: 1-(sn-glycero-3-phospho)-1D-myo-inositol transport, cell envelope-cytoplasm | 1-(sn-glycero-3-phospho)-1D-myo-inositol [cell envelope] + 1.29453 prot_P25346 [cytoplasm] => 1-(sn-glycero-3-phospho)-1D-myo-inositol [cytoplasm] | several | - | GIT1 | -
r_1169_REV: glycero-3-phospho-1-inositol transport (reversible) | 1-(sn-glycero-3-phospho)-1D-myo-inositol [cytoplasm] + 1.29453 prot_P25346 [cytoplasm] => 1-(sn-glycero-3-phospho)-1D-myo-inositol [extracellular] | several | - | GIT1 | -
r_1169: glycero-3-phospho-1-inositol transport | 1-(sn-glycero-3-phospho)-1D-myo-inositol [extracellular] + 1.29453 prot_P25346 [cytoplasm] => 1-(sn-glycero-3-phospho)-1D-myo-inositol [cytoplasm] | several | - | GIT1 | -
r_3607_REV: 1-(sn-glycero-3-phospho)-1D-myo-inositol transport, cell envelope-cytoplasm (reversible) | 1-(sn-glycero-3-phospho)-1D-myo-inositol [cytoplasm] + 1.29453 prot_P25346 [cytoplasm] => 1-(sn-glycero-3-phospho)-1D-myo-inositol [cell envelope] | several | - | GIT1 | -
r_3875_REV: 1-phosphatidyl-1D-myo-inositol (1-18:0, 2-18:1) transport, ER membrane-cell envelope (reversible) | 1-phosphatidyl-1D-myo-inositol (1-18:0, 2-18:1) [cell envelope] => 1-phosphatidyl-1D-myo-inositol (1-18:0, 2-18:1) [endoplasmic reticulum membrane] | several | - | - | -
r_3875: 1-phosphatidyl-1D-myo-inositol (1-18:0, 2-18:1) transport, ER membrane-cell envelope | 1-phosphatidyl-1D-myo-inositol (1-18:0, 2-18:1) [endoplasmic reticulum membrane] => 1-phosphatidyl-1D-myo-inositol (1-18:0, 2-18:1) [cell envelope] | several | - | - | -
r_3935: 1-phosphatidyl-1D-myo-inositol (1-18:0, 2-18:1) transport, ER membrane-nucleus | 1-phosphatidyl-1D-myo-inositol (1-18:0, 2-18:1) [endoplasmic reticulum membrane] => 1-phosphatidyl-1D-myo-inositol (1-18:0, 2-18:1) [nucleus] | several | - | - | -
r_2850: phosphatidylinositol 4-kinase (1-18:0, 2-18:1), nucleus | ATP [nucleus] + H+ [nucleus] + 1-phosphatidyl-1D-myo-inositol (1-18:0, 2-18:1) [nucleus] + 12.026 prot_P39104 [cytoplasm] => ADP [nucleus] + 1-phosphatidyl-1D-myo-inositol 4-phosphate (1-18:0, 2-18:1) [nucleus] | several | 2.7.1.67 | PIK1 | -
r_2866: PI 4-P 5-kinase (1-18:0, 2-18:1), nucleus | ATP [nucleus] + H+ [nucleus] + 1-phosphatidyl-1D-myo-inositol 4-phosphate (1-18:0, 2-18:1) [nucleus] + 13.8672 prot_P38994 [cytoplasm] => ADP [nucleus] + 1-phosphatidyl-1D-myo-inositol 4,5-bisphosphate (1-18:0, 2-18:1) [nucleus] | several | 2.7.1.68 | MSS4 | -
r_3096: PI 4,5-P2 phospholipase C (1-18:0, 2-18:1), nucleus | H2O [nucleus] + 1-phosphatidyl-1D-myo-inositol 4,5-bisphosphate (1-18:0, 2-18:1) [nucleus] + 0.0321987 prot_P32383 [cytoplasm] => 1D-myo-inositol 1,4,5-trisphosphate [nucleus] + 6 H+ [nucleus] + diglyceride (1-18:0, 2-18:1) [nucleus] | several | 3.1.4.11 | PLC1 | -
r_0574: inositol-1,4,5-triphosphate 6-kinase, nucleus | 1D-myo-inositol 1,4,5-trisphosphate [nucleus] + ATP [nucleus] + 0.933164 prot_P07250 [cytoplasm] => 1D-myo-inositol 1,4,5,6-tetrakisphosphate [nucleus] + ADP [nucleus] + H+ [nucleus] | several | 2.7.1.151 | ARG82 | -
r_0573: inositol-1,4,5,6- tetrakisphosphate 3-kinase, nucleus | 1D-myo-inositol 1,4,5,6-tetrakisphosphate [nucleus] + ATP [nucleus] + 0.933164 prot_P07250 [cytoplasm] => ADP [nucleus] + H+ [nucleus] + myo-inositol 1,3,4,5,6-pentakisphosphate [nucleus] | several | 2.7.1.151 | ARG82 | -
r_0571: inositol-1,3,4,5,6-pentakisphosphate 2-kinase | ATP [nucleus] + myo-inositol 1,3,4,5,6-pentakisphosphate [nucleus] + 12.4576 prot_Q06667 [cytoplasm] => ADP [nucleus] + H+ [nucleus] + myo-inositol hexakisphosphate [nucleus] | several | 2.7.1.158 | IPK1 | -
r_1849_REV: inositol hexakisphosphate transport (reversible) | myo-inositol hexakisphosphate [nucleus] => myo-inositol hexakisphosphate [cytoplasm] | several | - | - | -
r_1849: inositol hexakisphosphate transport | myo-inositol hexakisphosphate [cytoplasm] => myo-inositol hexakisphosphate [nucleus] | several | - | - | -
r_4452: myo-inositol phosphate transport via diffusion (extracellular to periplasm) | myo-inositol hexakisphosphate [extracellular] <=> myo-inositol hexakisphosphate [cytoplasm] | several | - | - | -
r_1560: 1D-myo-inositol 1,3,4,5,6-pentakisphosphate diffusion | myo-inositol 1,3,4,5,6-pentakisphosphate [cytoplasm] <=> myo-inositol 1,3,4,5,6-pentakisphosphate [nucleus] | several | - | - | -
r_0575: inositol-1,4,5-trisphosphate 3-kinase, nucleus | 1D-myo-inositol 1,4,5-trisphosphate [nucleus] + ATP [nucleus] + 0.933164 prot_P07250 [cytoplasm] => 1D-myo-inositol 1,3,4,5-tetrakisphosphate [nucleus] + ADP [nucleus] + H+ [nucleus] | several | 2.7.1.151 | ARG82 | -
r_0572: inositol-1,3,4,5-triphosphate 6-kinase, nucleus | 1D-myo-inositol 1,3,4,5-tetrakisphosphate [nucleus] + ATP [nucleus] + 0.933164 prot_P07250 [cytoplasm] => ADP [nucleus] + H+ [nucleus] + myo-inositol 1,3,4,5,6-pentakisphosphate [nucleus] | several | 2.7.1.151 | ARG82 | -
r_3638: 1-phosphatidyl-1D-myo-inositol 4,5-bisphosphate (1-18:0, 2-18:1) transport, nucleus-cytoplasm | 1-phosphatidyl-1D-myo-inositol 4,5-bisphosphate (1-18:0, 2-18:1) [nucleus] => 1-phosphatidyl-1D-myo-inositol 4,5-bisphosphate (1-18:0, 2-18:1) [cytoplasm] | several | - | - | -
r_3622_REV: 1-phosphatidyl-1D-myo-inositol 4,5-bisphosphate (1-18:0, 2-18:1) transport, cell envelope-cytoplasm (reversible) | 1-phosphatidyl-1D-myo-inositol 4,5-bisphosphate (1-18:0, 2-18:1) [cytoplasm] => 1-phosphatidyl-1D-myo-inositol 4,5-bisphosphate (1-18:0, 2-18:1) [cell envelope] | several | - | - | -
r_3198_EXP_2: PI 4,5-P2 phosphatase (1-18:0, 2-18:1), cell envelope | 1-phosphatidyl-1D-myo-inositol 4,5-bisphosphate (1-18:0, 2-18:1) [cell envelope] + H2O [cell envelope] + 3.36694 prot_P50942 [cytoplasm] => 2 H+ [cell envelope] + 1-phosphatidyl-1D-myo-inositol 4-phosphate (1-18:0, 2-18:1) [cell envelope] + phosphate [cell envelope] | several | 3.1.3.-, 3.1.3.36 | INP52 | -
r_3630: 1-phosphatidyl-1D-myo-inositol 4-phosphate (1-18:0, 2-18:1) transport, cell envelope-cytoplasm | 1-phosphatidyl-1D-myo-inositol 4-phosphate (1-18:0, 2-18:1) [cell envelope] => 1-phosphatidyl-1D-myo-inositol 4-phosphate (1-18:0, 2-18:1) [cytoplasm] | several | - | - | -
r_3630_REV: 1-phosphatidyl-1D-myo-inositol 4-phosphate (1-18:0, 2-18:1) transport, cell envelope-cytoplasm (reversible) | 1-phosphatidyl-1D-myo-inositol 4-phosphate (1-18:0, 2-18:1) [cytoplasm] => 1-phosphatidyl-1D-myo-inositol 4-phosphate (1-18:0, 2-18:1) [cell envelope] | several | - | - | -
r_3917: 1-phosphatidyl-1D-myo-inositol 4-phosphate (1-18:0, 2-18:1) transport, cell envelope-ER membrane | 1-phosphatidyl-1D-myo-inositol 4-phosphate (1-18:0, 2-18:1) [cell envelope] => 1-phosphatidyl-1D-myo-inositol 4-phosphate (1-18:0, 2-18:1) [endoplasmic reticulum membrane] | several | - | - | -
r_3166: PI 4-P phosphatase (1-18:0, 2-18:1), ER membrane | H2O [endoplasmic reticulum membrane] + 1-phosphatidyl-1D-myo-inositol 4-phosphate (1-18:0, 2-18:1) [endoplasmic reticulum membrane] + 7.56694 prot_P32368 [cytoplasm] => 2 H+ [endoplasmic reticulum membrane] + phosphate [endoplasmic reticulum membrane] + 1-phosphatidyl-1D-myo-inositol (1-18:0, 2-18:1) [endoplasmic reticulum membrane] | several | 3.1.3.- | SAC1 | -
r_3917_REV: 1-phosphatidyl-1D-myo-inositol 4-phosphate (1-18:0, 2-18:1) transport, cell envelope-ER membrane (reversible) | 1-phosphatidyl-1D-myo-inositol 4-phosphate (1-18:0, 2-18:1) [endoplasmic reticulum membrane] => 1-phosphatidyl-1D-myo-inositol 4-phosphate (1-18:0, 2-18:1) [cell envelope] | several | - | - | -
r_3198_EXP_3: PI 4,5-P2 phosphatase (1-18:0, 2-18:1), cell envelope | 1-phosphatidyl-1D-myo-inositol 4,5-bisphosphate (1-18:0, 2-18:1) [cell envelope] + H2O [cell envelope] + 3.14588 prot_Q12271 [cytoplasm] => 2 H+ [cell envelope] + 1-phosphatidyl-1D-myo-inositol 4-phosphate (1-18:0, 2-18:1) [cell envelope] + phosphate [cell envelope] | several | 3.1.3.-, 3.1.3.36 | INP53 | -
r_3622: 1-phosphatidyl-1D-myo-inositol 4,5-bisphosphate (1-18:0, 2-18:1) transport, cell envelope-cytoplasm | 1-phosphatidyl-1D-myo-inositol 4,5-bisphosphate (1-18:0, 2-18:1) [cell envelope] => 1-phosphatidyl-1D-myo-inositol 4,5-bisphosphate (1-18:0, 2-18:1) [cytoplasm] | several | - | - | -
r_3638_REV: 1-phosphatidyl-1D-myo-inositol 4,5-bisphosphate (1-18:0, 2-18:1) transport, nucleus-cytoplasm (reversible) | 1-phosphatidyl-1D-myo-inositol 4,5-bisphosphate (1-18:0, 2-18:1) [cytoplasm] => 1-phosphatidyl-1D-myo-inositol 4,5-bisphosphate (1-18:0, 2-18:1) [nucleus] | several | - | - | -
r_3925: 1-phosphatidyl-1D-myo-inositol 4,5-bisphosphate (1-18:0, 2-18:1) transport, cell envelope-ER membrane | 1-phosphatidyl-1D-myo-inositol 4,5-bisphosphate (1-18:0, 2-18:1) [cell envelope] => 1-phosphatidyl-1D-myo-inositol 4,5-bisphosphate (1-18:0, 2-18:1) [endoplasmic reticulum membrane] | several | - | - | -
r_3214: PI 4,5-P2 phosphatase (1-18:0, 2-18:1), ER membrane | H2O [endoplasmic reticulum membrane] + 1-phosphatidyl-1D-myo-inositol 4,5-bisphosphate (1-18:0, 2-18:1) [endoplasmic reticulum membrane] + 1.10604 prot_Q08227 [cytoplasm] => 2 H+ [endoplasmic reticulum membrane] + phosphate [endoplasmic reticulum membrane] + 1-phosphatidyl-1D-myo-inositol 4-phosphate (1-18:0, 2-18:1) [endoplasmic reticulum membrane] | several | 3.1.3.36 | INP54 | -
r_3925_REV: 1-phosphatidyl-1D-myo-inositol 4,5-bisphosphate (1-18:0, 2-18:1) transport, cell envelope-ER membrane (reversible) | 1-phosphatidyl-1D-myo-inositol 4,5-bisphosphate (1-18:0, 2-18:1) [endoplasmic reticulum membrane] => 1-phosphatidyl-1D-myo-inositol 4,5-bisphosphate (1-18:0, 2-18:1) [cell envelope] | several | - | - | -
r_3935_REV: 1-phosphatidyl-1D-myo-inositol (1-18:0, 2-18:1) transport, ER membrane-nucleus (reversible) | 1-phosphatidyl-1D-myo-inositol (1-18:0, 2-18:1) [nucleus] => 1-phosphatidyl-1D-myo-inositol (1-18:0, 2-18:1) [endoplasmic reticulum membrane] | several | - | - | -
r_3118_EXP_2: PI 3-P phosphatase (1-18:0, 2-18:1), cell envelope | H2O [cell envelope] + 1-phosphatidyl-1D-myo-inositol 3-phosphate (1-18:0, 2-18:1) [cell envelope] + 3.14588 prot_Q12271 [cytoplasm] => 2 H+ [cell envelope] + 1-phosphatidyl-1D-myo-inositol (1-18:0, 2-18:1) [cell envelope] + phosphate [cell envelope] | several | 3.1.3.-, 3.1.3.36 | INP53 | -
r_3182_EXP_2: PI 3,5-P2 phosphatase (1-18:0, 2-18:1), cell envelope | H2O [cell envelope] + 1-phosphatidyl-1D-myo-inositol 3,5-bisphosphate (1-18:0, 2-18:1) [cell envelope] + 3.14588 prot_Q12271 [cytoplasm] => 2 H+ [cell envelope] + phosphate [cell envelope] + 1-phosphatidyl-1D-myo-inositol 3-phosphate (1-18:0, 2-18:1) [cell envelope] | several | 3.1.3.-, 3.1.3.36 | INP53 | -
r_3955_REV: 1-phosphatidyl-1D-myo-inositol 3,5-bisphosphate (1-18:0, 2-18:1) transport, vacuolar membrane-cell envelope (reversible) | 1-phosphatidyl-1D-myo-inositol 3,5-bisphosphate (1-18:0, 2-18:1) [cell envelope] => 1-phosphatidyl-1D-myo-inositol 3,5-bisphosphate (1-18:0, 2-18:1) [vacuolar membrane] | several | - | - | -
r_3867: 1-phosphatidyl-1D-myo-inositol 3-phosphate (1-18:0, 2-18:1) transport, vacuolar membrane-ER membrane | 1-phosphatidyl-1D-myo-inositol 3-phosphate (1-18:0, 2-18:1) [vacuolar membrane] => 1-phosphatidyl-1D-myo-inositol 3-phosphate (1-18:0, 2-18:1) [endoplasmic reticulum membrane] | several | - | - | -
r_3134: PI 3-P phosphatase (1-18:0, 2-18:1), ER membrane | H2O [endoplasmic reticulum membrane] + 1-phosphatidyl-1D-myo-inositol 3-phosphate (1-18:0, 2-18:1) [endoplasmic reticulum membrane] + 8.28003 prot_P32368 [cytoplasm] => 2 H+ [endoplasmic reticulum membrane] + phosphate [endoplasmic reticulum membrane] + 1-phosphatidyl-1D-myo-inositol (1-18:0, 2-18:1) [endoplasmic reticulum membrane] | several | 3.1.3.- | SAC1 | -
r_3867_REV: 1-phosphatidyl-1D-myo-inositol 3-phosphate (1-18:0, 2-18:1) transport, vacuolar membrane-ER membrane (reversible) | 1-phosphatidyl-1D-myo-inositol 3-phosphate (1-18:0, 2-18:1) [endoplasmic reticulum membrane] => 1-phosphatidyl-1D-myo-inositol 3-phosphate (1-18:0, 2-18:1) [vacuolar membrane] | several | - | - | -
r_3947: 1-phosphatidyl-1D-myo-inositol 3-phosphate (1-18:0, 2-18:1) transport, vacuolar membrane-Golgi membrane | 1-phosphatidyl-1D-myo-inositol 3-phosphate (1-18:0, 2-18:1) [vacuolar membrane] => 1-phosphatidyl-1D-myo-inositol 3-phosphate (1-18:0, 2-18:1) [Golgi membrane] | several | - | - | -
r_3142: PI 3-P phosphatase (1-18:0, 2-18:1), Golgi membrane | H2O [Golgi membrane] + 1-phosphatidyl-1D-myo-inositol 3-phosphate (1-18:0, 2-18:1) [Golgi membrane] + 8.28003 prot_P32368 [cytoplasm] => phosphate [Golgi membrane] + 2 H+ [Golgi membrane] + 1-phosphatidyl-1D-myo-inositol (1-18:0, 2-18:1) [Golgi membrane] | several | 3.1.3.- | SAC1 | -
r_3947_REV: 1-phosphatidyl-1D-myo-inositol 3-phosphate (1-18:0, 2-18:1) transport, vacuolar membrane-Golgi membrane (reversible) | 1-phosphatidyl-1D-myo-inositol 3-phosphate (1-18:0, 2-18:1) [Golgi membrane] => 1-phosphatidyl-1D-myo-inositol 3-phosphate (1-18:0, 2-18:1) [vacuolar membrane] | several | - | - | -
r_3843_REV: 1-phosphatidyl-1D-myo-inositol (1-18:0, 2-18:1) transport, ER membrane-vacuolar membrane (reversible) | 1-phosphatidyl-1D-myo-inositol (1-18:0, 2-18:1) [vacuolar membrane] => 1-phosphatidyl-1D-myo-inositol (1-18:0, 2-18:1) [endoplasmic reticulum membrane] | several | - | - | -
r_3519_REV: stearoyl-CoA transport, cytoplasm-ER membrane (reversible) | stearoyl-CoA [endoplasmic reticulum membrane] => stearoyl-CoA [cytoplasm] | several | - | - | -
r_3519: stearoyl-CoA transport, cytoplasm-ER membrane | stearoyl-CoA [cytoplasm] => stearoyl-CoA [endoplasmic reticulum membrane] | several | - | - | -
r_3579: stearoyl-CoA transport, cytoplasm-lipid particle | stearoyl-CoA [cytoplasm] => stearoyl-CoA [lipid particle] | several | - | - | -
r_2318: glycerol-3-phosphate acyltransferase (18:0), lipid particle | glycerol 3-phosphate [lipid particle] + 2 H+ [endoplasmic reticulum membrane] + stearoyl-CoA [lipid particle] + 253.102 prot_P36148 [cytoplasm] => CoA [lipid particle] + 1-acyl-sn-glycerol 3-phosphate (18:0) [lipid particle] | several | 2.3.1.15, 2.3.1.42 | GPT2 | -
r_2342_EXP_1: 1-acyl-sn-glycerol-3-phosphate acyltransferase (1-18:0, 2-18:1), lipid particle | oleoyl-CoA [lipid particle] + 1-acyl-sn-glycerol 3-phosphate (18:0) [lipid particle] + 0.765289 prot_P33333 [cytoplasm] => CoA [lipid particle] + phosphatidate (1-18:0, 2-18:1) [lipid particle] | several | 2.3.1.51, 3.1.1.3 | SLC1 | -
r_2342_EXP_2: 1-acyl-sn-glycerol-3-phosphate acyltransferase (1-18:0, 2-18:1), lipid particle | oleoyl-CoA [lipid particle] + 1-acyl-sn-glycerol 3-phosphate (18:0) [lipid particle] + 2.31972 prot_P36165 [cytoplasm] => CoA [lipid particle] + phosphatidate (1-18:0, 2-18:1) [lipid particle] | several | 2.3.1.51, 3.1.1.3 | TGL4 | -
r_2342_EXP_3: 1-acyl-sn-glycerol-3-phosphate acyltransferase (1-18:0, 2-18:1), lipid particle | oleoyl-CoA [lipid particle] + 1-acyl-sn-glycerol 3-phosphate (18:0) [lipid particle] + 1.91319 prot_Q12043 [cytoplasm] => CoA [lipid particle] + phosphatidate (1-18:0, 2-18:1) [lipid particle] | several | 2.3.1.51, 3.1.1.3 | TGL5 | -
r_2322: dihydroxyacetone phosphate acyltransferase (18:0), lipid particle | dihydroxyacetone phosphate [lipid particle] + 2 H+ [lipid particle] + stearoyl-CoA [lipid particle] + 253.102 prot_P36148 [cytoplasm] => CoA [lipid particle] + acylglycerone phosphate (18:0) [lipid particle] | several | 2.3.1.15, 2.3.1.42 | GPT2 | -
r_2330: acyl dhap reductase (18:0), lipid particle | H+ [lipid particle] + acylglycerone phosphate (18:0) [lipid particle] + NADPH [lipid particle] + 0.09115 prot_P40471 [cytoplasm] => 1-acyl-sn-glycerol 3-phosphate (18:0) [lipid particle] + NADP(+) [lipid particle] | several | 1.1.1.101 | AYR1 | -
r_3579_REV: stearoyl-CoA transport, cytoplasm-lipid particle (reversible) | stearoyl-CoA [lipid particle] => stearoyl-CoA [cytoplasm] | several | - | - | -
r_4096: sn-2-acyl-1-lysophosphatidylinositol (16:1) [endoplasmic reticulum membrane] SLIME rxn | sn-2-acyl-1-lysophosphatidylinositol (16:1) [endoplasmic reticulum membrane] => 0.564567 sn-2-acyl-1-lysophosphatidylinositol backbone [endoplasmic reticulum membrane] + 0.254413 C16:1 chain [cytoplasm] | several | - | - | -
r_4059: sn-2-acyl-1-lysophosphatidylinositol transport | sn-2-acyl-1-lysophosphatidylinositol backbone [endoplasmic reticulum membrane] => sn-2-acyl-1-lysophosphatidylinositol backbone [cytoplasm] | several | - | - | -
r_3564_REV: 1-phosphatidyl-1D-myo-inositol (1-18:0, 2-16:1) transport, cytoplasm-ER membrane (reversible) | 1-phosphatidyl-1D-myo-inositol (1-18:0, 2-16:1) [endoplasmic reticulum membrane] => 1-phosphatidyl-1D-myo-inositol (1-18:0, 2-16:1) [cytoplasm] | several | - | - | -
r_3564: 1-phosphatidyl-1D-myo-inositol (1-18:0, 2-16:1) transport, cytoplasm-ER membrane | 1-phosphatidyl-1D-myo-inositol (1-18:0, 2-16:1) [cytoplasm] => 1-phosphatidyl-1D-myo-inositol (1-18:0, 2-16:1) [endoplasmic reticulum membrane] | several | - | - | -
r_3807: 1-phosphatidyl-1D-myo-inositol (1-18:0, 2-16:1) transport, ER membrane-Golgi membrane | 1-phosphatidyl-1D-myo-inositol (1-18:0, 2-16:1) [endoplasmic reticulum membrane] => 1-phosphatidyl-1D-myo-inositol (1-18:0, 2-16:1) [Golgi membrane] | several | - | - | -
r_2838: phosphatidylinositol 4-kinase (1-18:0, 2-16:1), Golgi membrane | H+ [Golgi membrane] + ATP [Golgi membrane] + 1-phosphatidyl-1D-myo-inositol (1-18:0, 2-16:1) [Golgi membrane] + 2.20728 prot_Q06389 [cytoplasm] + 12.026 prot_P39104 [cytoplasm] => ADP [Golgi membrane] + 1-phosphatidyl-1D-myo-inositol 4-phosphate (1-18:0, 2-16:1) [Golgi membrane] | several | 2.7.1.67 | FRQ1 and PIK1 | -
r_3170: PI 4-P phosphatase (1-18:0, 2-16:1), Golgi membrane | H2O [Golgi membrane] + 1-phosphatidyl-1D-myo-inositol 4-phosphate (1-18:0, 2-16:1) [Golgi membrane] + 0.0237178 prot_P32368 [cytoplasm] => phosphate [Golgi membrane] + 2 H+ [Golgi membrane] + 1-phosphatidyl-1D-myo-inositol (1-18:0, 2-16:1) [Golgi membrane] | several | 3.1.3.- | SAC1 | -
r_3494: IPC synthase (PI (1-18:0, 2-16:1) ceramide-4 (C24)) | ceramide-4 (C24) [Golgi] + 1-phosphatidyl-1D-myo-inositol (1-18:0, 2-16:1) [Golgi membrane] + 1.98764 prot_Q06346 [cytoplasm] + 3.52486 prot_P36107 [cytoplasm] => inositol-P-ceramide D (C24) [Golgi] + diglyceride (1-18:0, 2-16:1) [Golgi membrane] | several | 2.-.-.- | KEI1 and AUR1 | -
r_3502: IPC synthase (PI (1-18:0, 2-16:1) ceramide-4 (C26)) | ceramide-4 (C26) [Golgi] + 1-phosphatidyl-1D-myo-inositol (1-18:0, 2-16:1) [Golgi membrane] + 1.98764 prot_Q06346 [cytoplasm] + 3.52486 prot_P36107 [cytoplasm] => inositol-P-ceramide D (C26) [Golgi] + diglyceride (1-18:0, 2-16:1) [Golgi membrane] | several | 2.-.-.- | KEI1 and AUR1 | -
r_3807_REV: 1-phosphatidyl-1D-myo-inositol (1-18:0, 2-16:1) transport, ER membrane-Golgi membrane (reversible) | 1-phosphatidyl-1D-myo-inositol (1-18:0, 2-16:1) [Golgi membrane] => 1-phosphatidyl-1D-myo-inositol (1-18:0, 2-16:1) [endoplasmic reticulum membrane] | several | - | - | -
r_3839: 1-phosphatidyl-1D-myo-inositol (1-18:0, 2-16:1) transport, ER membrane-vacuolar membrane | 1-phosphatidyl-1D-myo-inositol (1-18:0, 2-16:1) [endoplasmic reticulum membrane] => 1-phosphatidyl-1D-myo-inositol (1-18:0, 2-16:1) [vacuolar membrane] | several | - | - | -
r_2830: phosphatidylinositol 4-kinase (1-18:0, 2-16:1), vacuolar membrane | H+ [vacuolar membrane] + ATP [vacuolar membrane] + 1-phosphatidyl-1D-myo-inositol (1-18:0, 2-16:1) [vacuolar membrane] + 7.04142 prot_P42951 [cytoplasm] => ADP [vacuolar membrane] + 1-phosphatidyl-1D-myo-inositol 4-phosphate (1-18:0, 2-16:1) [vacuolar membrane] | several | 2.7.1.67 | LSB6 | -
r_2854_EXP_1: phosphatidylinositol 3-kinase (1-18:0, 2-16:1), vacuolar membrane | H+ [vacuolar membrane] + ATP [vacuolar membrane] + 1-phosphatidyl-1D-myo-inositol (1-18:0, 2-16:1) [vacuolar membrane] + 288840 prot_P22219 [cytoplasm] + 175210 prot_P22543 [cytoplasm] => ADP [vacuolar membrane] + 1-phosphatidyl-1D-myo-inositol 3-phosphate (1-18:0, 2-16:1) [vacuolar membrane] | several | 2.7.1.137, 2.7.11.1 | VPS15 and VPS34 | -
r_2878: PI 3-P 5-kinase (1-18:0, 2-16:1), vacuolar membrane | H+ [vacuolar membrane] + ATP [vacuolar membrane] + 1-phosphatidyl-1D-myo-inositol 3-phosphate (1-18:0, 2-16:1) [vacuolar membrane] + 0.308214 prot_P34756 [cytoplasm] => ADP [vacuolar membrane] + 1-phosphatidyl-1D-myo-inositol 3,5-bisphosphate (1-18:0, 2-16:1) [vacuolar membrane] | several | 2.7.1.150 | FAB1 | -
r_3656: 1-phosphatidyl-1D-myo-inositol 3,5-bisphosphate (1-18:0, 2-16:1) transport, vacuolar membrane-cytoplasm | 1-phosphatidyl-1D-myo-inositol 3,5-bisphosphate (1-18:0, 2-16:1) [vacuolar membrane] => 1-phosphatidyl-1D-myo-inositol 3,5-bisphosphate (1-18:0, 2-16:1) [cytoplasm] | several | - | - | -
r_3656_REV: 1-phosphatidyl-1D-myo-inositol 3,5-bisphosphate (1-18:0, 2-16:1) transport, vacuolar membrane-cytoplasm (reversible) | 1-phosphatidyl-1D-myo-inositol 3,5-bisphosphate (1-18:0, 2-16:1) [cytoplasm] => 1-phosphatidyl-1D-myo-inositol 3,5-bisphosphate (1-18:0, 2-16:1) [vacuolar membrane] | several | - | - | -
r_3951: 1-phosphatidyl-1D-myo-inositol 3,5-bisphosphate (1-18:0, 2-16:1) transport, vacuolar membrane-cell envelope | 1-phosphatidyl-1D-myo-inositol 3,5-bisphosphate (1-18:0, 2-16:1) [vacuolar membrane] => 1-phosphatidyl-1D-myo-inositol 3,5-bisphosphate (1-18:0, 2-16:1) [cell envelope] | several | - | - | -
r_3178_EXP_1: PI 3,5-P2 phosphatase (1-18:0, 2-16:1), cell envelope | H2O [cell envelope] + 1-phosphatidyl-1D-myo-inositol 3,5-bisphosphate (1-18:0, 2-16:1) [cell envelope] + 3.36694 prot_P50942 [cytoplasm] => 2 H+ [cell envelope] + phosphate [cell envelope] + 1-phosphatidyl-1D-myo-inositol 3-phosphate (1-18:0, 2-16:1) [cell envelope] | several | 3.1.3.-, 3.1.3.36 | INP52 | -
r_3114_EXP_1: PI 3-P phosphatase (1-18:0, 2-16:1), cell envelope | H2O [cell envelope] + 1-phosphatidyl-1D-myo-inositol 3-phosphate (1-18:0, 2-16:1) [cell envelope] + 3.36694 prot_P50942 [cytoplasm] => 2 H+ [cell envelope] + 1-phosphatidyl-1D-myo-inositol (1-18:0, 2-16:1) [cell envelope] + phosphate [cell envelope] | several | 3.1.3.-, 3.1.3.36 | INP52 | -
r_2822_EXP_1: phosphatidylinositol 4-kinase (1-18:0, 2-16:1), cell envelope | H+ [cell envelope] + ATP [cell envelope] + 1-phosphatidyl-1D-myo-inositol (1-18:0, 2-16:1) [cell envelope] + 7.04142 prot_P42951 [cytoplasm] => ADP [cell envelope] + 1-phosphatidyl-1D-myo-inositol 4-phosphate (1-18:0, 2-16:1) [cell envelope] | several | 2.7.1.67 | LSB6 | -
r_2870: PI 4-P 5-kinase (1-18:0, 2-16:1), cell envelope | H+ [cell envelope] + ATP [cell envelope] + 1-phosphatidyl-1D-myo-inositol 4-phosphate (1-18:0, 2-16:1) [cell envelope] + 13.8672 prot_P38994 [cytoplasm] => ADP [cell envelope] + 1-phosphatidyl-1D-myo-inositol 4,5-bisphosphate (1-18:0, 2-16:1) [cell envelope] | several | 2.7.1.68 | MSS4 | -
r_3194_EXP_1: PI 4,5-P2 phosphatase (1-18:0, 2-16:1), cell envelope | 1-phosphatidyl-1D-myo-inositol 4,5-bisphosphate (1-18:0, 2-16:1) [cell envelope] + H2O [cell envelope] + 2.73813 prot_P40559 [cytoplasm] => 2 H+ [cell envelope] + 1-phosphatidyl-1D-myo-inositol 4-phosphate (1-18:0, 2-16:1) [cell envelope] + phosphate [cell envelope] | several | 3.1.3.-, 3.1.3.36 | INP51 | -
r_3146_EXP_1: PI 4-P phosphatase (1-18:0, 2-16:1), cell envelope | 1-phosphatidyl-1D-myo-inositol 4-phosphate (1-18:0, 2-16:1) [cell envelope] + H2O [cell envelope] + 3.36694 prot_P50942 [cytoplasm] => 2 H+ [cell envelope] + 1-phosphatidyl-1D-myo-inositol (1-18:0, 2-16:1) [cell envelope] + phosphate [cell envelope] | several | 3.1.3.-, 3.1.3.36 | INP52 | -
r_2822_EXP_2: phosphatidylinositol 4-kinase (1-18:0, 2-16:1), cell envelope | H+ [cell envelope] + ATP [cell envelope] + 1-phosphatidyl-1D-myo-inositol (1-18:0, 2-16:1) [cell envelope] + 21.521 prot_P37297 [cytoplasm] => ADP [cell envelope] + 1-phosphatidyl-1D-myo-inositol 4-phosphate (1-18:0, 2-16:1) [cell envelope] | several | 2.7.1.67 | STT4 | -
r_3146_EXP_2: PI 4-P phosphatase (1-18:0, 2-16:1), cell envelope | 1-phosphatidyl-1D-myo-inositol 4-phosphate (1-18:0, 2-16:1) [cell envelope] + H2O [cell envelope] + 3.14588 prot_Q12271 [cytoplasm] => 2 H+ [cell envelope] + 1-phosphatidyl-1D-myo-inositol (1-18:0, 2-16:1) [cell envelope] + phosphate [cell envelope] | several | 3.1.3.-, 3.1.3.36 | INP53 | -
r_3072: PI phospholipase B (1-18:0, 2-16:1), cell envelope | 1-phosphatidyl-1D-myo-inositol (1-18:0, 2-16:1) [cell envelope] + H2O [cell envelope] + 0.0196465 prot_Q08108 [cytoplasm] => H+ [cell envelope] + palmitoleate [cell envelope] + 1-acylglycerophosphoinositol (18:0) [cell envelope] | several | 3.1.1.5 | PLB3 | -
r_3871_REV: 1-phosphatidyl-1D-myo-inositol (1-18:0, 2-16:1) transport, ER membrane-cell envelope (reversible) | 1-phosphatidyl-1D-myo-inositol (1-18:0, 2-16:1) [cell envelope] => 1-phosphatidyl-1D-myo-inositol (1-18:0, 2-16:1) [endoplasmic reticulum membrane] | several | - | - | -
r_3871: 1-phosphatidyl-1D-myo-inositol (1-18:0, 2-16:1) transport, ER membrane-cell envelope | 1-phosphatidyl-1D-myo-inositol (1-18:0, 2-16:1) [endoplasmic reticulum membrane] => 1-phosphatidyl-1D-myo-inositol (1-18:0, 2-16:1) [cell envelope] | several | - | - | -
r_3931: 1-phosphatidyl-1D-myo-inositol (1-18:0, 2-16:1) transport, ER membrane-nucleus | 1-phosphatidyl-1D-myo-inositol (1-18:0, 2-16:1) [endoplasmic reticulum membrane] => 1-phosphatidyl-1D-myo-inositol (1-18:0, 2-16:1) [nucleus] | several | - | - | -
r_2846: phosphatidylinositol 4-kinase (1-18:0, 2-16:1), nucleus | ATP [nucleus] + H+ [nucleus] + 1-phosphatidyl-1D-myo-inositol (1-18:0, 2-16:1) [nucleus] + 12.026 prot_P39104 [cytoplasm] => ADP [nucleus] + 1-phosphatidyl-1D-myo-inositol 4-phosphate (1-18:0, 2-16:1) [nucleus] | several | 2.7.1.67 | PIK1 | -
r_2862: PI 4-P 5-kinase (1-18:0, 2-16:1), nucleus | ATP [nucleus] + H+ [nucleus] + 1-phosphatidyl-1D-myo-inositol 4-phosphate (1-18:0, 2-16:1) [nucleus] + 13.8672 prot_P38994 [cytoplasm] => ADP [nucleus] + 1-phosphatidyl-1D-myo-inositol 4,5-bisphosphate (1-18:0, 2-16:1) [nucleus] | several | 2.7.1.68 | MSS4 | -
r_3092: PI 4,5-P2 phospholipase C (1-18:0, 2-16:1), nucleus | H2O [nucleus] + 1-phosphatidyl-1D-myo-inositol 4,5-bisphosphate (1-18:0, 2-16:1) [nucleus] + 0.0321987 prot_P32383 [cytoplasm] => 1D-myo-inositol 1,4,5-trisphosphate [nucleus] + 6 H+ [nucleus] + diglyceride (1-18:0, 2-16:1) [nucleus] | several | 3.1.4.11 | PLC1 | -
r_3634: 1-phosphatidyl-1D-myo-inositol 4,5-bisphosphate (1-18:0, 2-16:1) transport, nucleus-cytoplasm | 1-phosphatidyl-1D-myo-inositol 4,5-bisphosphate (1-18:0, 2-16:1) [nucleus] => 1-phosphatidyl-1D-myo-inositol 4,5-bisphosphate (1-18:0, 2-16:1) [cytoplasm] | several | - | - | -
r_3618_REV: 1-phosphatidyl-1D-myo-inositol 4,5-bisphosphate (1-18:0, 2-16:1) transport, cell envelope-cytoplasm (reversible) | 1-phosphatidyl-1D-myo-inositol 4,5-bisphosphate (1-18:0, 2-16:1) [cytoplasm] => 1-phosphatidyl-1D-myo-inositol 4,5-bisphosphate (1-18:0, 2-16:1) [cell envelope] | several | - | - | -
r_3194_EXP_2: PI 4,5-P2 phosphatase (1-18:0, 2-16:1), cell envelope | 1-phosphatidyl-1D-myo-inositol 4,5-bisphosphate (1-18:0, 2-16:1) [cell envelope] + H2O [cell envelope] + 3.36694 prot_P50942 [cytoplasm] => 2 H+ [cell envelope] + 1-phosphatidyl-1D-myo-inositol 4-phosphate (1-18:0, 2-16:1) [cell envelope] + phosphate [cell envelope] | several | 3.1.3.-, 3.1.3.36 | INP52 | -
r_3626: 1-phosphatidyl-1D-myo-inositol 4-phosphate (1-18:0, 2-16:1) transport, cell envelope-cytoplasm | 1-phosphatidyl-1D-myo-inositol 4-phosphate (1-18:0, 2-16:1) [cell envelope] => 1-phosphatidyl-1D-myo-inositol 4-phosphate (1-18:0, 2-16:1) [cytoplasm] | several | - | - | -
r_3626_REV: 1-phosphatidyl-1D-myo-inositol 4-phosphate (1-18:0, 2-16:1) transport, cell envelope-cytoplasm (reversible) | 1-phosphatidyl-1D-myo-inositol 4-phosphate (1-18:0, 2-16:1) [cytoplasm] => 1-phosphatidyl-1D-myo-inositol 4-phosphate (1-18:0, 2-16:1) [cell envelope] | several | - | - | -
r_3913: 1-phosphatidyl-1D-myo-inositol 4-phosphate (1-18:0, 2-16:1) transport, cell envelope-ER membrane | 1-phosphatidyl-1D-myo-inositol 4-phosphate (1-18:0, 2-16:1) [cell envelope] => 1-phosphatidyl-1D-myo-inositol 4-phosphate (1-18:0, 2-16:1) [endoplasmic reticulum membrane] | several | - | - | -
r_3162: PI 4-P phosphatase (1-18:0, 2-16:1), ER membrane | H2O [endoplasmic reticulum membrane] + 1-phosphatidyl-1D-myo-inositol 4-phosphate (1-18:0, 2-16:1) [endoplasmic reticulum membrane] + 0.0237178 prot_P32368 [cytoplasm] => 2 H+ [endoplasmic reticulum membrane] + phosphate [endoplasmic reticulum membrane] + 1-phosphatidyl-1D-myo-inositol (1-18:0, 2-16:1) [endoplasmic reticulum membrane] | several | 3.1.3.- | SAC1 | -
r_3913_REV: 1-phosphatidyl-1D-myo-inositol 4-phosphate (1-18:0, 2-16:1) transport, cell envelope-ER membrane (reversible) | 1-phosphatidyl-1D-myo-inositol 4-phosphate (1-18:0, 2-16:1) [endoplasmic reticulum membrane] => 1-phosphatidyl-1D-myo-inositol 4-phosphate (1-18:0, 2-16:1) [cell envelope] | several | - | - | -
r_3194_EXP_3: PI 4,5-P2 phosphatase (1-18:0, 2-16:1), cell envelope | 1-phosphatidyl-1D-myo-inositol 4,5-bisphosphate (1-18:0, 2-16:1) [cell envelope] + H2O [cell envelope] + 3.14588 prot_Q12271 [cytoplasm] => 2 H+ [cell envelope] + 1-phosphatidyl-1D-myo-inositol 4-phosphate (1-18:0, 2-16:1) [cell envelope] + phosphate [cell envelope] | several | 3.1.3.-, 3.1.3.36 | INP53 | -